Retinol metabolism in an organism or community that the file does not name
Subsystem of combined_model (LewisLabUCSD/celegans_reconciliation), a genome-scale metabolic model of an organism or community that the file does not name. It holds 13 reactions and 84 genes.

1. beta-carotene 15,15'-monooxygenase
   O2 + beta-Carotene => 2 Retinal  (cytosol)
   Genes: bcmo-1

2. retinol: NADP+ oxidoreductase
   NADP+ + all-trans-retinol <=> H+ + NADPH + Retinal  (cytosol)
   Genes: (dhrs-4 or dhs-13) or C27D8.4

3. retinol:NAD+ oxidoreductase
   NAD+ + all-trans-retinol <=> H+ + NADH + Retinal  (cytosol)
   Genes: ((H24K24.3 or Y50D4C.2) or (D2063.1 or sodh-1 or sodh-2)) or (dhs-19 or dhs-3)

4. all trans retinal demand
   Retinal =>  (cytosol)
   Genes: NA

5. retinol isomerase (9-cis)
   all-trans-retinol <=> 9-cis-retinol  (cytosol)
   Genes: unknown gene

6. retinol dehydrogenase (9-cis,NADH)
   NADP+ + 9-cis-retinol <=> H+ + NADPH + cis-9-retinal  (cytosol)
   Genes: (dhrs-4 or dhs-13) or C27D8.4

7. cis-retinal demand
   cis-9-retinal =>  (cytosol)
   Genes: NA

8. Palmitoyl-CoA:retinol O-acyltransferase
   Palmitoyl-CoA (n-C16:0CoA) + all-trans-retinol <=> CoA + all-trans-retinyl palmitate  (cytosol)
   Genes: mboa-2

9. all-trans-retinyl ester acylhydrolase, 11-cis-retinol forming
   H2O + all-trans-retinyl palmitate <=> H+ + Hexadecanoate (n-C16:0) + cis-11-retinol  (cytosol)
   Genes: bcmo-2

10. Palmitoyl-CoA:retinol O-acyltransferase (cis)
   Palmitoyl-CoA (n-C16:0CoA) + cis-11-retinol <=> CoA + 11-cis-Retinyl palmitate  (cytosol)
   Genes: mboa-2

11. cis-retinyl ester demand
   11-cis-Retinyl palmitate =>  (cytosol)
   Genes: NA

12. all trans retinyl ester demand
   all-trans-retinyl palmitate =>  (cytosol)
   Genes: NA

13. UDP-glucuronate-retinol glucuronyltransferase
   UDP-D-glucuronate + Retinoate => UDP + retinoyl glucuronide  (cytosol)
   Genes: C03A7.13 or C55H1.1 or F10D2.12 or F54C1.1 or H10D18.6 or H23N18.4 or K04A8.10 or ugt-1 or ugt-10 or ugt-11 or ugt-12 or ugt-13 or ugt-14 or ugt-15 or ugt-16 or ugt-17 or ugt-18 or ugt-19 or ugt-2 or ugt-20 or ugt-21 or ugt-22 or ugt-23 or ugt-24 or ugt-25 or ugt-26 or ugt-27 or ugt-29 or ugt-3 or ugt-30 or ugt-31 or ugt-32 or ugt-33 or ugt-34 or ugt-35 or ugt-36 or ugt-37 or ugt-38 or ugt-39 or ugt-4 or ugt-40 or ugt-41 or ugt-42 or ugt-43 or ugt-44 or ugt-45 or ugt-46 or ugt-47 or ugt-48 or ugt-49 or ugt-5 or ugt-50 or ugt-51 or ugt-52 or ugt-53 or ugt-54 or ugt-55 or ugt-56 or ugt-58 or ugt-59 or ugt-6 or ugt-60 or ugt-61 or ugt-62 or ugt-63 or ugt-64 or ugt-65 or ugt-7 or ugt-8 or ugt-9

Genes: bcmo-1, bcmo-2, dhrs-4, dhs-13, C27D8.4, H24K24.3, Y50D4C.2, D2063.1, sodh-1, sodh-2, dhs-19, dhs-3, mboa-2, C03A7.13, C55H1.1, F10D2.12, F54C1.1, H10D18.6, H23N18.4, K04A8.10, ugt-1, ugt-10, ugt-11, ugt-12, ugt-13, ugt-14, ugt-15, ugt-16, ugt-17, ugt-18, ugt-19, ugt-2, ugt-20, ugt-21, ugt-22, ugt-23, ugt-24, ugt-25, ugt-26, ugt-27, ugt-29, ugt-3, ugt-30, ugt-31, ugt-32, ugt-33, ugt-34, ugt-35, ugt-36, ugt-37, ugt-38, ugt-39, ugt-4, ugt-40, ugt-41, ugt-42, ugt-43, ugt-44, ugt-45, ugt-46, ugt-47, ugt-48, ugt-49, ugt-5, ugt-50, ugt-51, ugt-52, ugt-53, ugt-54, ugt-55, ugt-56, ugt-58, ugt-59, ugt-6, ugt-60, ugt-61, ugt-62, ugt-63, ugt-64, ugt-65, ugt-7, ugt-8, ugt-9, NA